ecoli_k12_genome (kshitijtandon/fisabio-gapseq-workshop): ethylene biosynthesis II (microbes)
Organism: an organism or community that the file does not name
7 reactions and 7 genes.

1. L-Glutamate 5-semialdehyde:NAD+ oxidoreductase, EC 1.2.1.88, 1.5.1.12
   H2O + NAD + L-Glutamate5-semialdehyde -> 2 H+ + NADH + L-Glutamate  (cytosol)
   Genes: NP_414846.1 or NP_415534.1 or NP_415816.1 or NP_415933.1 or NP_415961.1 or NP_417147.1 or NP_418045.4

2. L-glutamate 5-semialdehyde dehydratase (spontaneous)
   L-Glutamate5-semialdehyde -> H2O + H+ + 1-Pyrroline-5-carboxylate  (cytosol)

3. (S)-1-pyrroline-5-carboxylate:NAD+ oxidoreductase, EC 1.2.1.88, 1.5.1.12
   2 H2O + NAD + 1-Pyrroline-5-carboxylate -> H+ + NADH + L-Glutamate  (cytosol)
   Genes: NP_414846.1 or NP_415534.1 or NP_415816.1 or NP_415933.1 or NP_415961.1 or NP_417147.1 or NP_418045.4

4. (S)-1-pyrroline-5-carboxylate:NADP+ oxidoreductase, EC 1.2.1.88, 1.5.1.12
   2 H2O + NADP + 1-Pyrroline-5-carboxylate -> H+ + L-Glutamate + NADPH  (cytosol)
   Genes: NP_414846.1 or NP_415534.1 or NP_415816.1 or NP_415933.1 or NP_415961.1 or NP_417147.1 or NP_418045.4

5. L-1-Pyrroline-3-hydroxy-5-carboxylate:NAD+ oxidoreductase, EC 1.2.1.88, 1.5.1.12
   2 H2O + NAD + 3-Hydroxy-L-1-pyrroline-5-carboxylate <-> H+ + NADH + 4-Hydroxy-L-glutamate  (cytosol)
   Genes: NP_414846.1 or NP_415534.1 or NP_415816.1 or NP_415933.1 or NP_415961.1 or NP_417147.1 or NP_418045.4

6. L-1-Pyrroline-3-hydroxy-5-carboxylate:NADP+ oxidoreductase, EC 1.2.1.88, 1.5.1.12
   2 H2O + NADP + 3-Hydroxy-L-1-pyrroline-5-carboxylate <-> H+ + NADPH + 4-Hydroxy-L-glutamate  (cytosol)
   Genes: NP_414846.1 or NP_415534.1 or NP_415816.1 or NP_415933.1 or NP_415961.1 or NP_417147.1 or NP_418045.4

7. L-erythro-4-Hydroxyglutamate:NAD+ oxidoreductase, EC 1.5.5.2
   2 H+ + NADH + 4-Hydroxy-L-glutamate <-> H2O + NAD + L-4-Hydroxyglutamatesemialdehyde  (cytosol)
   Genes: NP_414846.1 or NP_415534.1 or NP_415816.1 or NP_415933.1 or NP_415961.1 or NP_417147.1 or NP_418045.4